Glycolysis/gluconeogenesis in Bacillus licheniformis ATCC 14580
Subsystem of AGORA 1.03 Bacillus licheniformis ATCC 14580, a genome-scale metabolic model of Bacillus licheniformis ATCC 14580. It holds 35 reactions and 49 genes.

1. 6-phospho-beta-glucosidase, EC 3.2.1.86
   H2O + Salicin 6-phosphate → 2-(Hydroxymethyl)phenol + D-Glucose 6-phosphate  (cytosol)
   Genes: g.649.peg.3829 or g.649.peg.2298 or g.649.peg.3783 or g.649.peg.4136 or g.649.peg.3178 or g.649.peg.1972 or g.649.peg.3207

2. alpha-D-Glucose 6-phosphate ketol-isomerase, EC 5.1.3.15, 5.3.1.9
   D-Glucose 6-phosphate ⇌ beta-D-glucose 6-phosphate  (cytosol)
   Genes: g.649.peg.2733

3. beta-D-Glucose 6-phosphate ketol-isomerase, EC 5.3.1.9
   beta-D-glucose 6-phosphate ⇌ D-Fructose 6-phosphate  (cytosol)
   Genes: g.649.peg.2733

4. Phosphofructokinase, EC 2.7.1.11
   ATP + D-Fructose 6-phosphate → ADP + D-Fructose 1,6-bisphosphate + H+  (cytosol)
   Genes: 279010.5.peg.3430

5. Fructose-Bisphosphate Aldolase, EC 4.1.2.13
   D-Fructose 1,6-bisphosphate ⇌ Dihydroxyacetone phosphate + Glyceraldehyde 3-phosphate  (cytosol)
   Genes: 279010.5.peg.4097

6. Triose-Phosphate Isomerase, EC 5.3.1.1
   Dihydroxyacetone phosphate ⇌ Glyceraldehyde 3-phosphate  (cytosol)
   Genes: 279010.5.peg.2314

7. Glyceraldehyde-3-Phosphate Dehydrogenase, EC 1.2.1.12, 1.2.1.59
   Glyceraldehyde 3-phosphate + NAD+ + phosphate ⇌ 3-Phospho-D-glyceroyl phosphate + H+ + NADH  (cytosol)
   Genes: 279010.5.peg.2316

8. Acylphosphatase, EC 3.6.1.7
   3-Phospho-D-glyceroyl phosphate + H2O → 3-Phospho-D-glycerate + H+ + phosphate  (cytosol)
   Genes: g.649.peg.4007

9. Phosphoglycerate Kinase, EC 2.7.2.3
   3-Phospho-D-glycerate + ATP ⇌ 3-Phospho-D-glyceroyl phosphate + ADP  (cytosol)
   Genes: 279010.5.peg.2315

10. D-Glyceraldehyde-3-phosphate:NADP+ oxidoreductase(phosphorylating)
   Glyceraldehyde 3-phosphate + NADP+ + phosphate ⇌ 3-Phospho-D-glyceroyl phosphate + H+ + NADPH  (cytosol)
   Genes: 279010.5.peg.3415

11. Phosphoglycerate Mutase, EC 5.4.2.1, 5.4.2.11, 5.4.2.12
   D-Glycerate 2-phosphate ⇌ 3-Phospho-D-glycerate  (cytosol)
   Genes: 279010.5.peg.2313

12. Fructose-Bisphosphatase, EC 3.1.3.11
   D-Fructose 1,6-bisphosphate + H2O → D-Fructose 6-phosphate + phosphate  (cytosol)
   Genes: 279010.5.peg.4094

13. Glucose-6-Phosphate Isomerase, EC 5.3.1.9
   D-Glucose 6-phosphate ⇌ D-Fructose 6-phosphate  (cytosol)
   Genes: 279010.5.peg.3540

14. phosphoglucomutase
   beta D-Glucose 1-phosphate ⇌ beta-D-glucose 6-phosphate  (cytosol)
   Genes: g.649.peg.4431 or g.649.peg.4431

15. Phosphoglucomutase, EC 5.4.2.2, 5.4.2.5, 5.4.2.8
   D-Glucose 1-phosphate ⇌ D-Glucose 6-phosphate  (cytosol)
   Genes: g.649.peg.4251 or g.649.peg.4431

16. Salicin 6 phosphate glucohydrolase
   H2O + Salicin 6-phosphate → 2-(Hydroxymethyl)phenol + beta-D-glucose 6-phosphate  (cytosol)
   Genes: (g.649.peg.3829 or g.649.peg.3783 or g.649.peg.2298 or g.649.peg.4136 or g.649.peg.3178 or g.649.peg.1972 or g.649.peg.3207) or (g.649.peg.3207 or g.649.peg.4136 or g.649.peg.3178 or g.649.peg.1972 or g.649.peg.2298 or g.649.peg.3783 or g.649.peg.3829)

17. Arbutin 6-phosphate glucohydrolase, EC 3.2.1.86
   Arbutin 6-phosphate + H2O → D-Glucose 6-phosphate + Hydroquinone  (cytosol)
   Genes: g.649.peg.3207 or g.649.peg.4136 or g.649.peg.3178 or g.649.peg.1972 or g.649.peg.3783 or g.649.peg.2298 or g.649.peg.3829

18. Arbutin 6-phosphate glucohydrolase
   Arbutin 6-phosphate + H2O → beta-D-glucose 6-phosphate + Hydroquinone  (cytosol)
   Genes: (g.649.peg.4136 or g.649.peg.1972 or g.649.peg.3178 or g.649.peg.3207 or g.649.peg.3829 or g.649.peg.2298 or g.649.peg.3783) or (g.649.peg.2298 or g.649.peg.3783 or g.649.peg.3829 or g.649.peg.3207 or g.649.peg.4136 or g.649.peg.3178 or g.649.peg.1972)

19. alcohol dehydrogenase (ethanol), EC 1.1.1.1, 1.1.1.71
   ethanol + NAD+ ⇌ acetaldehyde + H+ + NADH  (cytosol)
   Genes: (g.649.peg.2693 or g.649.peg.4312 or g.649.peg.3232 or g.649.peg.3489 or g.649.peg.1280) or (g.649.peg.2693 or g.649.peg.4312 or g.649.peg.3232 or g.649.peg.1280 or g.649.peg.3489)

20. Aldehyde Dehydrogenase (Acetaldehyde, NAD), EC 1.2.1.3, 1.2.1.5
   acetaldehyde + H2O + NAD+ → acetate + 2 H+ + NADH  (cytosol)
   Genes: g.649.peg.1905 or g.649.peg.4229 or g.649.peg.3860

21. Acetyl Coenzyme A Synthetase, EC 6.2.1.1
   acetate + ATP + CoA → Acetyl-CoA + AMP + Diphosphate  (cytosol)
   Genes: g.649.peg.2268

22. pyruvate dehydrogenase (dihydrolipoamide) reversible, EC 2.3.1.12, 2.3.1.168
   S-Acetyldihydrolipoamide + CoA ⇌ Acetyl-CoA + dihydrolipoamide  (cytosol)
   Genes: g.649.peg.385 or g.649.peg.4375

23. pyruvate dehydrogenase (dihydrolipoamide dehydrogenase)
   dihydrolipoamide + NAD+ → H+ + lipoamide + NADH  (cytosol)
   Genes: g.649.peg.1360 or g.649.peg.958 or g.649.peg.4029

24. pyruvate dehydrogenase (lipoamide), EC 1.2.4.1
   H+ + lipoamide + pyruvate → S-Acetyldihydrolipoamide + CO2  (cytosol)

25. 6-phospho-beta-glucosidase
   6-Phospho-beta-D-glucosyl-(1,4)-D-glucose + H2O → D-Glucose 6-phosphate + D-glucose  (cytosol)
   Genes: (g.649.peg.3207 or g.649.peg.1972 or g.649.peg.3178 or g.649.peg.4136 or g.649.peg.3783 or g.649.peg.2298 or g.649.peg.3829) or (g.649.peg.3207 or g.649.peg.3178 or g.649.peg.1972 or g.649.peg.4136 or g.649.peg.2298 or g.649.peg.3783 or g.649.peg.3829)

26. Hexokinase (D-Glucose:ATP), EC 2.7.1.1, 2.7.1.2
   ATP + D-glucose → ADP + D-Glucose 6-phosphate + H+  (cytosol)
   Genes: 279010.5.peg.504

27. Enolase, EC 4.2.1.11
   D-Glycerate 2-phosphate ⇌ H2O + Phosphoenolpyruvate  (cytosol)
   Genes: 279010.5.peg.2312

28. Pyruvate Kinase, EC 2.7.1.40
   ADP + H+ + Phosphoenolpyruvate → ATP + pyruvate  (cytosol)
   Genes: g.649.peg.2310

29. L-Lactate Dehydrogenase, EC 1.1.1.27
   (S)-lactate + NAD+ ⇌ H+ + NADH + pyruvate  (cytosol)
   Genes: g.649.peg.2752 or g.649.peg.2752

30. phosphoenolpyruvate synthase, EC 2.7.9.2
   ATP + H2O + pyruvate → AMP + 2 H+ + Phosphoenolpyruvate + phosphate  (cytosol)
   Genes: g.649.peg.1583

31. fructose-1-phosphate kinase, EC 2.7.1.56
   ATP + D-Fructose 1-phosphate → ADP + D-Fructose 1,6-bisphosphate + H+  (cytosol)
   Genes: 279010.5.peg.1417

32. glucose-1-phosphate adenylyltransferase, EC 2.7.7.27
   ATP + D-Glucose 1-phosphate + H+ → ADP alpha-D-glucoside(2-) + Diphosphate  (cytosol)
   Genes: g.649.peg.2925 and g.649.peg.2991

33. ATPD-glucose 6-phosphotransferase
   ATP + beta D-glucose → ADP + beta-D-glucose 6-phosphate + H+  (cytosol)
   Genes: g.649.peg.1924

34. Phosphoenolpyruvate Carboxykinase (GTP)
   GTP + Oxaloacetate → CO2 + GDP + Phosphoenolpyruvate  (cytosol)
   Genes: g.649.peg.581

35. Phosphofructokinase, EC 2.7.1.11, 2.7.1.144, 2.7.1.56
   ATP + D-Tagatose 6-phosphate → ADP + H+ + D-Tagatose 1,6-biphosphate  (cytosol)
   Genes: ((g.649.peg.2692 or g.649.peg.31) and g.649.peg.2692) or g.649.peg.2141 or g.649.peg.1241 or g.649.peg.3059

Genes: g.649.peg.3829, g.649.peg.2298, g.649.peg.3783, g.649.peg.4136, g.649.peg.3178, g.649.peg.1972, g.649.peg.3207, g.649.peg.2268, g.649.peg.4007, g.649.peg.2693, g.649.peg.4312, g.649.peg.3232, g.649.peg.3489, g.649.peg.1280, g.649.peg.1905, g.649.peg.4229, g.649.peg.3860, 279010.5.peg.2312, 279010.5.peg.4097, 279010.5.peg.4094, 279010.5.peg.1417, g.649.peg.2733, 279010.5.peg.2316, 279010.5.peg.3415, g.649.peg.2925, g.649.peg.2991, 279010.5.peg.504, g.649.peg.1924, g.649.peg.2752, g.649.peg.385, g.649.peg.4375, g.649.peg.1360, g.649.peg.958, g.649.peg.4029, g.649.peg.581, 279010.5.peg.3430, g.649.peg.2692, g.649.peg.31, g.649.peg.2141, g.649.peg.1241, g.649.peg.3059, 279010.5.peg.3540, 279010.5.peg.2315, 279010.5.peg.2313, g.649.peg.4251, g.649.peg.4431, g.649.peg.1583, g.649.peg.2310, 279010.5.peg.2314